SRR9205879.asm1 (Gibbons-Lab/2021_microbiome_course_data): Lipids
Organism: an organism or community that the file does not name
5 reactions and 6 genes.
The model file names no subsystems; reactions are grouped by the subsystem or pathway that their identifiers have in BiGG, VMH, KEGG or MetaCyc, so a group may be only a fragment of its pathway.

reaction | equation | compartment | EC | gene rule | PMID
ACACT5r_1: Acetyl CoA C acyltransferase  decanoyl CoA | Acetyl-CoA + Decanoyl CoA <=> 3-Oxododecanoyl-CoA + Coenzyme A | cytosol | 2.3.1.16 | - | -
ACOAD20: Acyl CoA dehydrogenase  2 methylbutnoyl CoA | 2 2-Methylbutanoyl-CoA + O2 => 2 Trans-2-Methylbut-2-enoyl-CoA + 2 H2O | cytosol | 1.3.99.2 | k141_45_28 | -
ACOAD4_1: Acyl CoA dehydrogenase  decanoyl CoA | Decanoyl CoA + Nicotinamide adenine dinucleotide <=> Trans-Dec-2-enoyl-CoA + H+ + Nicotinamide adenine dinucleotide - reduced | cytosol | 1.3.99.3 | k141_45_28 | -
ACOAD7: Acyl-CoA dehydrogenase (hexadecanoyl-CoA) | Nicotinamide adenine dinucleotide + Palmitoyl-CoA (n-C16:0CoA) <=> H+ + Trans-Hexadec-2-enoyl-CoA + Nicotinamide adenine dinucleotide - reduced | cytosol | - | k141_45_28 | -
KAS2: B-ketoacyl synthetase (n-C14:0) | Acetyl-CoA + 17 H+ + 6 Malonyl CoA + 12 Nicotinamide adenine dinucleotide phosphate - reduced => 6 CO2 + 7 Coenzyme A + 5 H2O + 12 Nicotinamide adenine dinucleotide phosphate + Tetradecanoate (n-C14:0) | cytosol | 2.3.1.41 | (k141_17_19 and k141_28_17 and k141_58_17 and k141_64_23) or (k141_17_19 and k141_28_17 and k141_49_35 and k141_58_17 and k141_64_23) | -

Genes: k141_45_28, k141_17_19, k141_28_17, k141_58_17, k141_64_23, k141_49_35